Propanoate metabolism - Mycobacterium avium subsp. paratuberculosis E93
KEGG pathway mavu00640
Organism: Mycobacterium avium subsp. paratuberculosis E93 (Prokaryotes > Bacteria > Actinomycetota > Mycobacterium)
Genes are placed on KEGG's reference pathway by orthology. The organism may not use every step.
Class: Metabolism > Carbohydrate metabolism

## Propanoyl-CoA metabolism, propanoyl-CoA => succinyl-CoA (module M00741, complete in this genome)
(1) Propanoyl-CoA => (S)-Methylmalonyl-CoA. ATP + Propanoyl-CoA + HCO3- <=> ADP + Orthophosphate + (S)-Methylmalonyl-CoA (R01859, EC 6.4.1.3). Catalysed by acetyl-CoA/propionyl-CoA/long-chain acyl-CoA carboxylase, biotin carboxylase, biotin carboxyl carrier protein: RE97_01810; acetyl-CoA/propionyl-CoA carboxylase carboxyl transferase subunit: RE97_09125; propionyl-CoA/long-chain acyl-CoA carboxylase carboxyl transferase subunit: RE97_01835; acyl-CoA carboxylase epsilon subunit: RE97_01830.
(2) (S)-Methylmalonyl-CoA <=> (R)-Methylmalonyl-CoA. (R)-Methylmalonyl-CoA <=> (S)-Methylmalonyl-CoA (R02765, EC 5.1.99.1). Catalysed by methylmalonyl-CoA/ethylmalonyl-CoA epimerase: RE97_06870.
(3) (R)-Methylmalonyl-CoA <=> Succinyl-CoA (R00833, EC 5.4.99.2). Catalysed by methylmalonyl-CoA mutase: RE97_13060, RE97_13065; methylmalonyl-CoA mutase, N-terminal domain: RE97_15845; methylmalonyl-CoA mutase, C-terminal domain: RE97_15840.

## Further reactions
* Propanoyl-CoA <=> Propenoyl-CoA. Propanoyl-CoA + Oxygen <=> Propenoyl-CoA + Hydrogen peroxide (R12356, EC 1.3.3.6). Catalysed by acyl-CoA oxidase: RE97_08610.
* Propenoyl-CoA <=> 3-Hydroxypropionyl-CoA. 3-Hydroxypropionyl-CoA <=> Propenoyl-CoA + H2O (R03045, EC 4.2.1.17). Catalysed by enoyl-CoA hydratase: RE97_14095, RE97_07540, RE97_13200, RE97_03470; 3-hydroxyacyl-CoA dehydrogenase / enoyl-CoA hydratase / 3-hydroxybutyryl-CoA epimerase: RE97_10560, RE97_15245.
* 3-Oxopropanoate => Acetyl-CoA. 3-Oxopropanoate + CoA + NAD+ <=> Acetyl-CoA + CO2 + NADH + H+ (R00705, EC 1.2.1.18, 1.2.1.27). Catalysed by malonate-semialdehyde dehydrogenase (acetylating) / methylmalonate-semialdehyde dehydrogenase: RE97_21610.
* 3-Oxopropanoate => Acetyl-CoA. 3-Oxopropanoate + CoA + NADP+ <=> Acetyl-CoA + CO2 + NADPH + H+ (R00706, EC 1.2.1.18). Catalysed by malonate-semialdehyde dehydrogenase (acetylating) / methylmalonate-semialdehyde dehydrogenase: RE97_21610.
* Oxaloacetate + Propanoyl-CoA <=> 2-Methylcitrate. 2-Methylcitrate + CoA <=> Propanoyl-CoA + Oxaloacetate + H2O (R00931, EC 2.3.3.5). Catalysed by 2-methylcitrate synthase: RE97_17805.
* 2-Methylcitrate => (Z)-But-2-ene-1,2,3-tricarboxylate. 2-Methylcitrate <=> (Z)-But-2-ene-1,2,3-tricarboxylate + H2O (R04424, EC 4.2.1.79). Catalysed by 2-methylcitrate dehydratase: RE97_17795.
* (2S,3R)-3-Hydroxybutane-1,2,3-tricarboxylate <=> Succinate. (2S,3R)-3-Hydroxybutane-1,2,3-tricarboxylate <=> Pyruvate + Succinate (R00409, EC 4.1.3.30). Catalysed by methylisocitrate lyase: RE97_17800.
* Propanoyl-CoA <=> Propionyladenylate. Propionyladenylate + CoA <=> AMP + Propanoyl-CoA (R00926, EC 6.2.1.1). Catalysed by acetyl-CoA synthetase: RE97_17220.
* Propionyladenylate <=> Propanoate. ATP + Propanoate <=> Diphosphate + Propionyladenylate (R01354, EC 6.2.1.1). Catalysed by acetyl-CoA synthetase: RE97_17220.
* Propanoyl phosphate <=> Propanoyl-CoA. Propanoyl-CoA + Orthophosphate <=> Propanoyl phosphate + CoA (R00921, EC 2.3.1.8). Catalysed by phosphate acetyltransferase: RE97_19920.
* Thiamin diphosphate + 2-Oxobutanoate => 2-(alpha-Hydroxypropyl)thiamine diphosphate. 2-Oxobutanoate + Thiamin diphosphate <=> 2-(alpha-Hydroxypropyl)thiamine diphosphate + CO2 (R10996, EC 1.2.4.4). Catalysed by 2-oxoisovalerate dehydrogenase E1 component subunit alpha: RE97_07525; 2-oxoisovalerate dehydrogenase E1 component subunit beta: RE97_07530.
* 2-(alpha-Hydroxypropyl)thiamine diphosphate + Enzyme N6-(lipoyl)lysine <=> Enzyme N6-(S-propyldihydrolipoyl)lysine + Thiamin diphosphate (R10997, EC 1.2.4.4). Catalysed by 2-oxoisovalerate dehydrogenase E1 component subunit alpha: RE97_07525; 2-oxoisovalerate dehydrogenase E1 component subunit beta: RE97_07530.
* Enzyme N6-(S-propyldihydrolipoyl)lysine => Enzyme N6-(dihydrolipoyl)lysine + Propanoyl-CoA. Propanoyl-CoA + Enzyme N6-(dihydrolipoyl)lysine <=> CoA + Enzyme N6-(S-propyldihydrolipoyl)lysine (R10998, EC 2.3.1.168). Catalysed by 2-oxoisovalerate dehydrogenase E2 component (dihydrolipoyl transacylase): RE97_07535.
* Enzyme N6-(dihydrolipoyl)lysine => Enzyme N6-(lipoyl)lysine. Enzyme N6-(dihydrolipoyl)lysine + NAD+ <=> Enzyme N6-(lipoyl)lysine + NADH + H+ (R07618, EC 1.8.1.4). Catalysed by dihydrolipoyl dehydrogenase: RE97_20280.
* Propanoate <=> Propanoyl phosphate. ATP + Propanoate <=> ADP + Propanoyl phosphate (R01353, EC 2.7.2.1). Catalysed by acetate kinase: RE97_19925.
* beta-Alanine <=> 3-Oxopropanoate. beta-Alanine + 2-Oxoglutarate <=> 3-Oxopropanoate + L-Glutamate (R00908, EC 2.6.1.19). Catalysed by 4-aminobutyrate aminotransferase / (S)-3-amino-2-methylpropionate transaminase / 5-aminovalerate transaminase: RE97_13975.
* Acetyl-CoA => Malonyl-CoA. ATP + Acetyl-CoA + HCO3- <=> ADP + Orthophosphate + Malonyl-CoA (R00742, EC 6.4.1.2). Catalysed by acetyl-CoA/propionyl-CoA/long-chain acyl-CoA carboxylase, biotin carboxylase, biotin carboxyl carrier protein: RE97_01810; acetyl-CoA/propionyl-CoA carboxylase carboxyl transferase subunit: RE97_09125.
* (S)-Methylmalonate semialdehyde => Propanoyl-CoA. (S)-Methylmalonate semialdehyde + CoA + NAD+ <=> Propanoyl-CoA + CO2 + NADH + H+ (R00935, EC 1.2.1.27). Catalysed by malonate-semialdehyde dehydrogenase (acetylating) / methylmalonate-semialdehyde dehydrogenase: RE97_21610.
* Succinate <=> Succinyl-CoA. ATP + Succinate + CoA <=> ADP + Orthophosphate + Succinyl-CoA (R00405, EC 6.2.1.5). Catalysed by succinyl-CoA synthetase alpha subunit: RE97_14735; succinyl-CoA synthetase beta subunit: RE97_14740.

## Compounds on the reference map, across all species
Acetyl-CoA; Succinate; Thiamin diphosphate; Malonyl-CoA; Succinyl-CoA; beta-Alanine; Propanoyl-CoA; 2-Oxobutanoate; Glycerone phosphate; Propanoate; (S)-Lactate; 3-Oxopropanoate; (S)-Lactaldehyde; Propanal; Acrylic acid; Methylglyoxal; Propane-1,2-diol; (S)-Methylmalonyl-CoA; Propynoate; Lactoyl-CoA; Propenoyl-CoA; 3-Hydroxypropanoate; (R)-Methylmalonyl-CoA; Methylmalonate; 2-Methylcitrate; beta-Alanyl-CoA; Propanoyl phosphate; (Z)-But-2-ene-1,2,3-tricarboxylate; (2S,3R)-3-Hydroxybutane-1,2,3-tricarboxylate; Hydroxyacetone; 3-Hydroxypropionyl-CoA; Propane-1-ol; Propionyladenylate; 2-Hydroxybutanoic acid; 3-Oxopropionyl-CoA; (S)-Methylmalonate semialdehyde; Enzyme N6-(lipoyl)lysine; Enzyme N6-(dihydrolipoyl)lysine; 2-(alpha-Hydroxypropyl)thiamine diphosphate; Enzyme N6-(S-propyldihydrolipoyl)lysine; 2-Methyl-trans-aconitate

## Modules complete in this genome
* Propanoyl-CoA metabolism, propanoyl-CoA => succinyl-CoA (M00741)
* Methylcitrate cycle (M00982)

## Related pathways
* Glycolysis / Gluconeogenesis; Citrate cycle (TCA cycle); Glycine, serine and threonine metabolism; Cysteine and methionine metabolism; Valine, leucine and isoleucine degradation; beta-Alanine metabolism; Pyruvate metabolism; C5-Branched dibasic acid metabolism; Pantothenate and CoA biosynthesis
